One subsystem of bin14.fa_assembly.RAST.mdl (vicru93/Community-scale-metabolic-modelling-in-AD), a genome-scale metabolic model of an organism or community that the file does not name: 4 reactions and 11 genes.
The model file names no subsystems; reactions are grouped by the subsystem or pathway that their identifiers have in BiGG, VMH, KEGG or MetaCyc, so a group may be only a fragment of its pathway.

- H2O + H+ + 2-Phenylacetamide ⇌ NH3 + PACT in the cytosol. 2-phenylacetamide amidohydrolase (EC 3.5.1.4), encoded by bin14.fa_assembly.RAST.CDS.529 and bin14.fa_assembly.RAST.CDS.529_mRNA.
- NAD + CoA + Acetaldehyde ⇌ NADH + Acetyl-CoA + H+ in the cytosol. acetaldehyde:NAD+ oxidoreductase (CoA-acetylating) (EC 1.2.1.10), encoded by bin14.fa_assembly.RAST.CDS.2139 and bin14.fa_assembly.RAST.CDS.2139_mRNA.
- L-Phenylalanine + H+ → CO2 + Phenethylamine in the cytosol. L-phenylalanine carboxy-lyase (phenylethylamine-forming) (EC 4.1.1.28, 4.1.1.53), encoded by bin14.fa_assembly.RAST.CDS.1796.
- 2-Oxoglutarate + L-Phenylalanine ⇌ L-Glutamate + Phenylpyruvate in the cytosol. L-Phenylalanine:2-oxoglutarate aminotransferase (EC 2.6.1.5, 2.6.1.1, 2.6.1.9, 2.6.1.57, 2.6.1.58), encoded by (bin14.fa_assembly.RAST.CDS.1324 and bin14.fa_assembly.RAST.CDS.194 and bin14.fa_assembly.RAST.CDS.418 and bin14.fa_assembly.RAST.CDS.983 and bin14.fa_assembly.RAST.CDS.1324_mRNA and bin14.fa_assembly.RAST.CDS.983_mRNA) or (bin14.fa_assembly.RAST.CDS.194 and bin14.fa_assembly.RAST.CDS.418).

Subsystem: Phenylalanine metabolism